Pseudomonas putida KT2440 merged with RP_model_1_4 (brsynth/rptools): metacyc:gluconeogenesis II (Methanobacterium thermoautotrophicum)
Organism: Pseudomonas putida KT2440
6 reactions and 6 genes.

- 3-phospho-D-glycerate <=> 2-phospho-D-glycerate in the cytoplasm. R435A649E (EC 5.4.2.1, 5.4.2.11, 5.4.2.12), encoded by GPMI_PSEPK.
- 2-phospho-D-glycerate <=> H2O + phosphoenolpyruvate in the cytoplasm. RD3DAA704 (EC 4.2.1.11), encoded by ENO_PSEPK.
- H(+) + ADP + phosphoenolpyruvate => pyruvate + ATP in the cytoplasm. RC978DBA (EC 2.7.1.40), encoded by Q88EZ9_PSEPK or Q88N54_PSEPK.
- pyruvate + ATP + hydrogencarbonate => H(+) + oxaloacetate + ADP + phosphate in the cytoplasm. R726C5D38 (EC 6.4.1.1), encoded by Q88C36_PSEPK.
- CO2 + H2O <=> H(+) + hydrogencarbonate in the cytoplasm. R5C2F31DB (EC 4.2.1.1), no gene assigned.
- D-glyceraldehyde 3-phosphate <=> dihydroxyacetone phosphate in the cytoplasm. R9FED80B1 (EC 5.3.1.1), encoded by TPIS_PSEPK.

Genes: GPMI_PSEPK, Q88C36_PSEPK, TPIS_PSEPK, Q88EZ9_PSEPK, Q88N54_PSEPK, ENO_PSEPK